Glycine and Serine Metabolism in Bacteroides thetaiotaomicron VPI-5482
Subsystem of modelJoint_HS_ALL_c400 (opencobra/cobratoolbox), a genome-scale metabolic model of Bacteroides thetaiotaomicron VPI-5482. It holds 70 reactions and 74 genes.

- ECnadp + ECser-D ⇌ EC2amsa + ECh + ECnadph in the cytosol. D-serine dehydrogenase, encoded by b1539.
- ECnadp + ECser-L ⇌ EC2amsa + ECh + ECnadph in the cytosol. L-serine dehydrogenase, encoded by b1539.
- ECatp + ECglyc-R → EC2pg + ECadp + ECh in the cytosol. glycerate kinase, encoded by b3124.
- EC3pg + ECnad → EC3php + ECh + ECnadh in the cytosol. phosphoglycerate dehydrogenase, encoded by b2913.
- EC3php + ECglu-L → ECakg + ECpser-L in the cytosol. phosphoserine transaminase, encoded by b0907.
- ECh2o + ECpser-L → ECpi + ECser-L in the cytosol. phosphoserine phosphatase (L-serine), encoded by b4388.
- ECser-L + ECthf ⇌ ECgly + ECh2o + ECmlthf in the cytosol. glycine hydroxymethyltransferase, reversible, encoded by b2551.
- ECaccoa + ECgly ⇌ EC2aobut + ECcoa in the cytosol. glycine C-acetyltransferase, encoded by b3617.
- ECh2o + ECnmtrp + ECo2 → ECfald + ECh2o2 + ECtrp-L in the cytosol. N-methyltryptophan oxidase, encoded by b1059.
- ECh2o + ECo2 + ECsarcs → ECfald + ECgly + ECh2o2 in the cytosol. sarcosine oxidase, encoded by b1059.
- ECser-L → ECnh4 + ECpyr in the cytosol. L-serine deaminase, encoded by (b4471) or (b1814) or (b2797) or (b3708).
- ECh2o + ECpser-L → ECpi + ECser-L in the compartment p. phospho-L-serine phosphatase (periplasmic), encoded by b4055.
- ECser-D → ECnh4 + ECpyr in the cytosol. D-serine deaminase, encoded by b2366.
- ECnad + ECthr-L → EC2aobut + ECh + ECnadh in the cytosol. L-threonine dehydrogenase, encoded by b3616.
- LPglu-L + LP3php → LPakg + LPpser-L in the cytosol. phosphoserine transaminase, encoded by lp_0204.
- KPnadp + KPser-D ⇌ KPh + KPnadph + KP2amsa in the cytosol. D-serine dehydrogenase, encoded by KPN_01590.
- KPnadp + KPser-L ⇌ KPh + KPnadph + KP2amsa in the cytosol. L-serine dehydrogenase, encoded by KPN_01590.
- KPatp + KPglyc-R → KPh + KPadp + KP2pg in the cytosol. glycerate kinase, encoded by KPN_03536.
- KPh2o + KPo2 + KPNmtrp → KPh2o2 + KPtrp-L + KPfald in the cytosol. N-methyltryptophan oxidase, encoded by KPN_01071.
- KPnad + KP3pg → KPh + KPnadh + KP3php in the cytosol. phosphoglycerate dehydrogenase, encoded by KPN_03348.
- KPglu-L + KP3php → KPakg + KPpser-L in the cytosol. phosphoserine transaminase, encoded by KPN_00935.
- KPh2o + KPpser-L → KPpi + KPser-L in the cytosol. phosphoserine phosphatase (L-serine), encoded by KPN_04843.
- KPser-L → KPpyr + KPnh4 in the cytosol. L-serine deaminase, encoded by KPN_03140 and KPN_02330.
- KPh2o + KPpser-L → KPpi + KPser-L in the compartment p. phospho-L-serine phosphatase (periplasmic), encoded by KPN_04442.
- KPh2o + KPo2 + KPsarcs → KPgly + KPh2o2 + KPfald in the cytosol. sarcosine oxidase, encoded by KPN_01071.
- KPaccoa + KPgly ⇌ KPcoa + KP2aobut in the cytosol. glycine C-acetyltransferase, encoded by KPN_03962.
- KPser-D → KPpyr + KPnh4 in the cytosol. D-serine deaminase, encoded by KPN_04081.
- KPnad + KPthr-L → KPh + KPnadh + KP2aobut in the cytosol. L-threonine dehydrogenase, encoded by KPN_03961.
- SEnadp + SEser-D ⇌ SEh + SEnadph + SE2amsa in the cytosol. D serine dehydrogenase, encoded by STM1511.
- SEnadp + SEser-L ⇌ SEh + SEnadph + SE2amsa in the cytosol. L serine dehydrogenase, encoded by STM1511.
- SEatp + SEglyc-R → SEadp + SEh + SE2pg in the cytosol. glycerate kinase, encoded by STM3247.
- SEnad + SE3pg → SEh + SEnadh + SE3php in the cytosol. phosphoglycerate dehydrogenase, encoded by STM3062.
- SEglu-L + SE3php → SEakg + SEpser-L in the cytosol. phosphoserine transaminase, encoded by STM0977.
- SEh2o + SEpser-L → SEpi + SEser-L in the cytosol. phosphoserine phosphatase L serine, encoded by STM4578.
- SEthf + SEser-L ⇌ SEh2o + SEgly + SEmlthf in the cytosol. glycine hydroxymethyltransferase reversible, encoded by STM2555.
- SEaccoa + SEgly ⇌ SEcoa + SE2aobut in the cytosol. glycine C acetyltransferase, encoded by STM3709.
- SEh2o + SEo2 + SENmtrp → SEh2o2 + SEtrp-L + SEfald in the cytosol. N methyltryptophan oxidase, encoded by STM1160.
- SEh2o + SEo2 + SEsarcs → SEh2o2 + SEgly + SEfald in the cytosol. sarcosine oxidase, encoded by STM1160. Closed in the default model.
- SEser-L → SEpyr + SEnh4 in the cytosol. L serine deaminase, encoded by STM3240 or STM1826 or STM2971 or STM2196.
- SEh2o + SEpser-L → SEpi + SEser-L in the compartment p. phospho L serine phosphatase periplasmic, encoded by STM4249.
- SEser-D → SEpyr + SEnh4 in the cytosol. D serine deaminase, encoded by STM3802.
- SEnad + SEthr-L → SEh + SEnadh + SE2aobut in the cytosol. L threonine dehydrogenase, encoded by STM3708.
- ESnadp + ESser-D ⇌ ES2amsa + ESh + ESnadph in the cytosol. D-serine dehydrogenase, encoded by ECs4843.
- ESnadp + ESser-L ⇌ ES2amsa + ESh + ESnadph in the cytosol. L-serine dehydrogenase, encoded by ECs4843.
- ESatp + ESglyc-R → ES2pg + ESadp + ESh in the cytosol. glycerate kinase, encoded by ECs4002.
- ES3pg + ESnad → ES3php + ESh + ESnadh in the cytosol. phosphoglycerate dehydrogenase, encoded by ECs3784.
- ES3php + ESglu-L → ESakg + ESpser-L in the cytosol. phosphoserine transaminase, encoded by ECs4438.
- ESh2o + ESpser-L → ESpi + ESser-L in the cytosol. phosphoserine phosphatase (L-serine), encoded by ECs5346.
- ESser-L + ESthf ⇌ ESgly + ESh2o + ESmlthf in the cytosol. glycine hydroxymethyltransferase, reversible, encoded by ECs3417.
- ESaccoa + ESgly ⇌ ES2aobut + EScoa in the cytosol. glycine C-acetyltransferase, encoded by ECs4495.
- ESh2o + ESnmtrp + ESo2 → ESfald + ESh2o2 + EStrp-L in the cytosol. N-methyltryptophan oxidase, encoded by ECs4719.
- ESh2o + ESo2 + ESsarcs → ESfald + ESgly + ESh2o2 in the cytosol. sarcosine oxidase, encoded by ECs4720.
- ESser-L → ESnh4 + ESpyr in the cytosol. L-serine deaminase, encoded by (ECs3992) or (ECs2523) or (ECs3657) or (ECs4645).
- ESh2o + ESpser-L → ESpi + ESser-L in the compartment p. phospho-L-serine phosphatase (periplasmic), encoded by ECs5037.
- ESser-D → ESnh4 + ESpyr in the cytosol. D-serine deaminase, encoded by ECs3245.
- ESnad + ESthr-L → ES2aobut + ESh + ESnadh in the cytosol. L-threonine dehydrogenase, encoded by ECs4494.
- EEnadp + EEser-D ⇌ EE2amsa + EEh + EEnadph in the cytosol. D-serine dehydrogenase, encoded by Z2158.
- EEnadp + EEser-L ⇌ EE2amsa + EEh + EEnadph in the cytosol. L-serine dehydrogenase, encoded by Z2158.
- EEatp + EEglyc-R → EE2pg + EEadp + EEh in the cytosol. glycerate kinase, encoded by Z4476.
- EE3pg + EEnad → EE3php + EEh + EEnadh in the cytosol. phosphoglycerate dehydrogenase, encoded by Z4251.
- EE3php + EEglu-L → EEakg + EEpser-L in the cytosol. phosphoserine transaminase, encoded by Z1253.
- EEh2o + EEpser-L → EEpi + EEser-L in the cytosol. phosphoserine phosphatase (L-serine), encoded by Z5989.
- EEser-L + EEthf ⇌ EEgly + EEh2o + EEmlthf in the cytosol. glycine hydroxymethyltransferase, reversible, encoded by Z3827.
- EEaccoa + EEgly ⇌ EE2aobut + EEcoa in the cytosol. glycine C-acetyltransferase, encoded by Z5044.
- EEh2o + EEnmtrp + EEo2 → EEfald + EEh2o2 + EEtrp-L in the cytosol. N-methyltryptophan oxidase, encoded by Z1696.
- EEh2o + EEo2 + EEsarcs → EEfald + EEgly + EEh2o2 in the cytosol. sarcosine oxidase, encoded by Z1696.
- EEser-L → EEnh4 + EEpyr in the cytosol. L-serine deaminase, encoded by (Z4464) or (Z2857) or (Z4114) or (Z5203).
- EEh2o + EEpser-L → EEpi + EEser-L in the compartment p. phospho-L-serine phosphatase (periplasmic), encoded by Z5654.
- EEser-D → EEnh4 + EEpyr in the cytosol. D-serine deaminase, encoded by Z3628.
- EEnad + EEthr-L → EE2aobut + EEh + EEnadh in the cytosol. L-threonine dehydrogenase, encoded by Z5043.

Genes: b1539, b2551, b3617, b3124, b1059, b2913, b0907, b4388, b4055, b2366, b4471, b1814, b2797, b3708, b3616, lp_0204, KPN_01590, KPN_03962, KPN_03536, KPN_01071, KPN_03348, KPN_00935, KPN_04843, KPN_04442, KPN_04081, KPN_03140, KPN_02330, KPN_03961, STM1511, STM2555, STM3709, STM3247, STM1160, STM3062, STM0977, STM4578, STM4249, STM3802, STM3240, STM1826, STM2971, STM2196, STM3708, ECs4843, ECs3417, ECs4495, ECs4002, ECs4719, ECs3784, ECs4438, ECs5346, ECs5037, ECs4720, ECs3245, ECs3992, ECs2523, ECs3657, ECs4645, ECs4494, Z2158, Z3827, Z5044, Z4476, Z1696, Z4251, Z1253, Z5989, Z5654, Z3628, Z4464, Z2857, Z4114, Z5203, Z5043